One subsystem of KBase model GCF_000013765.1, a genome-scale metabolic model of Shewanella denitrificans OS217: 6 reactions and 12 genes.
The model file names no subsystems; reactions are grouped by the subsystem or pathway that their identifiers have in BiGG, VMH, KEGG or MetaCyc, so a group may be only a fragment of its pathway.

1. gamma-L-Glutamyl-L-cysteine:glycine ligase (ADP-forming), EC 6.3.2.3
   ATP + Glycine + gamma-Glutamylcysteine → ADP + Phosphate + GSH + H+  (cytosol)
   Genes: SDEN_RS15475
   KEGG R00497

2. Glutathione:hydrogen-peroxide oxidoreductase, EC 1.11.1.9
   H2O2 + 2 GSH → 2 H2O + Oxidized glutathione  (cytosol)
   Genes: SDEN_RS13930
   KEGG R00274

3. glutathione:NADP+ oxidoreductase, EC 1.6.4.2, 1.8.1.7
   NADP + 2 GSH ⇌ NADPH + H+ + Oxidized glutathione  (cytosol)
   Genes: SDEN_RS18675
   KEGG R00115

4. glutathione gamma-glutamylaminopeptidase, EC 2.3.2.2, 3.4.19.13
   H2O + GSH ⇌ L-Glutamate + Cys-Gly  (cytosol)
   Genes: SDEN_RS08630
   KEGG R00494

5. L-Glutamate:L-cysteine gamma-ligase (ADP-forming), EC 6.3.2.2
   ATP + L-Glutamate + L-Cysteine → ADP + Phosphate + H+ + gamma-Glutamylcysteine  (cytosol)
   Genes: SDEN_RS06360
   KEGG R00894

6. L-cysteinylglycine dipeptidase, EC 3.4.11.1, 3.4.11.2, 3.4.11.23
   H2O + Cys-Gly ⇌ Glycine + L-Cysteine  (cytosol)
   Genes: SDEN_RS08115 or SDEN_RS04540 or (SDEN_RS08990 and SDEN_RS15145 and SDEN_RS12225) or SDEN_RS05265 or SDEN_RS16470
   KEGG R00899

Genes: SDEN_RS15475, SDEN_RS06360, SDEN_RS08115, SDEN_RS04540, SDEN_RS08990, SDEN_RS15145, SDEN_RS12225, SDEN_RS05265, SDEN_RS16470, SDEN_RS13930, SDEN_RS08630, SDEN_RS18675

Subsystem: Glutathione metabolism